AGORA2 Enterococcus faecalis TX0855: Selenoamino acid metabolism
Organism: Enterococcus faecalis TX0855
5 reactions and 8 genes.

1. Cystathionine Gamma-Lyase (HMR_7137), EC 4.4.1.1
   Water + selenomethionine <=> 2-Oxobutanoate + Methaneselenol + Ammonium  (cytosol)
   Genes: 749511.3.845.peg

2. Se-Adenosylselenohomocysteine Hydrolase (SEAHCYSHYD), EC 3.3.1.1
   Water + Se-Adenosylselenohomocysteine => Adenosine + Selenohomocysteine  (cytosol)
   Genes: HMPREF9514_RS18210 or WP_002370136.1

3. Selanocystathionine Beta-Synthase (SELCYSTS), EC 4.2.1.22
   Selenohomocysteine + L-serine => Water + Selenocystathionine  (cytosol)
   Genes: HMPREF9514_RS07985

4. Selenophosphate Synthase (SELNPS), EC 2.7.9.3
   ATP + Water + Selenide => AMP + hydrogenphosphate + Selenophosphate  (cytosol)
   Genes: HMPREF9514_RS05485

5. selenocysteine synthase (SELCYSS), EC 2.9.1.1
   Selenophosphate + L-Seryl-tRNA(Sec) => proton + hydrogenphosphate + L-Selenocysteinyl-tRNA(Sec)  (cytosol)
   Genes: HMPREF9514_RS05725 or WP_002371097.1 or WP_002384145.1